A KEGG organism pathway
Organism: Chryseobacterium sp. 3008163 (Prokaryotes > Bacteria > Bacteroidota > Chryseobacterium)
Derived from the reference map by orthology, which does not show that the pathway is active here.
Only part of this genome's gene assignments is listed here.

[Reactions]
3-Oxo-OPC8-CoA => OPC6-CoA. OPC6-CoA + Acetyl-CoA <=> CoA + 3-Oxo-OPC8-CoA (R07891, EC 2.3.1.16). Catalysed by acetyl-CoA acyltransferase: EAG08_00010, EAG08_21390.
3-Oxo-OPC6-CoA => OPC4-CoA. OPC4-CoA + Acetyl-CoA <=> CoA + 3-Oxo-OPC6-CoA (R07895, EC 2.3.1.16). Catalysed by acetyl-CoA acyltransferase: EAG08_00010, EAG08_21390.
3-Oxo-OPC4-CoA => (+)-7-Isojasmonic acid CoA. (+)-7-Isojasmonic acid CoA + Acetyl-CoA <=> CoA + 3-Oxo-OPC4-CoA (R07899, EC 2.3.1.16). Catalysed by acetyl-CoA acyltransferase: EAG08_00010, EAG08_21390.

This pathway is alpha-Linolenic acid metabolism - Chryseobacterium sp. 3008163.
KEGG pathway chrs00592
Class: Metabolism > Lipid metabolism
